# Novobiocin biosynthesis - Vibrio cholerae O49 1154-74
KEGG pathway vcx00401
Organism: Vibrio cholerae O49 1154-74 (Prokaryotes > Bacteria > other Gammaproteobacteria > Vibrio)
The steps and any description are KEGG's general ones. This genome's genes are matched to them by orthology.
Class: Metabolism > Biosynthesis of other secondary metabolites

## Reactions
* L-Tyrosine <=> 3-(4-Hydroxyphenyl)pyruvate. L-Tyrosine + 2-Oxoglutarate <=> 3-(4-Hydroxyphenyl)pyruvate + L-Glutamate (R00734, EC 2.6.1.1, 2.6.1.57, 2.6.1.9). Catalysed by aspartate aminotransferase: VAA049_2429; histidinol-phosphate aminotransferase: hisC (VAA049_2605); aromatic-amino-acid transaminase: VAA049_1501.
* Prephenate => 3-(4-Hydroxyphenyl)pyruvate. Prephenate + NAD+ <=> 3-(4-Hydroxyphenyl)pyruvate + CO2 + NADH + H+ (R01728, EC 1.3.1.12). Catalysed by chorismate mutase / prephenate dehydrogenase: tyrA (VAA049_2997).
